TCA cycle in an organism or community that the file does not name
Subsystem of CLasF17_M15 (abzuniga22/gem3), a genome-scale metabolic model of an organism or community that the file does not name. It holds 3 reactions and 5 genes.
The model file names no subsystems; reactions are grouped by the subsystem or pathway that their identifiers have in BiGG, VMH, KEGG or MetaCyc, so a group may be only a fragment of its pathway.

reaction | equation | compartment | EC | gene rule | PMID
PC: Pyruvate carboxylase | ATP + Bicarbonate + Pyruvate → H+ + ADP + Phosphate + Oxaloacetate | _c | 6.4.1.1 | VBICanLib130745_0161 | -
PDHcr: Pyruvate dehydrogenase (dihydrolipoamide dehydrogenase) reversible | Nicotinamide adenine dinucleotide + Dihydrolipoamide ⇌ H+ + Nicotinamide adenine dinucleotide - reduced + Lipoamide | _c | 1.8.1, 1.8.1.4 | VBICanLib130745_0569 or VBICanLib130745_1002 or VBICanLib130745_1004 or VBICanLib130745_0569 or VBICanLib130745_1002 or VBICanLib130745_1004 | -
AKGDa: Oxoglutarate dehydrogenase (lipoamide) | H+ + 2-Oxoglutarate + Lipoamide ⇌ CO2 + S Succinyldihydrolipoamide | _c | 1.2.4.2 | VBICanLib130745_1000 | -